Transport, Outer Membrane Porin in an organism or community that the file does not name
Subsystem of NT5072 (franciscozorrilla/melanie_screen_GEMs), a genome-scale metabolic model of an organism or community that the file does not name. It holds 41 reactions and 2 genes.
The model file names no subsystems; reactions are grouped by the subsystem or pathway that their identifiers have in BiGG, VMH, KEGG or MetaCyc, so a group may be only a fragment of its pathway.

1. 3-hydroxypropionate transport via diffusion (extracellular to periplasm) (3HPPtex)
   3-Hydroxypropanoate [extracellular space] <-> 3-Hydroxypropanoate [periplasm]

2. LalaDgluMdapDala (pentapeptide) transport via diffusion (extracellular to periplasm) (4PEPTtex)
   L-alanine-D-glutamate-meso-2,6-diaminoheptanedioate-D-alanine [extracellular space] <-> L-alanine-D-glutamate-meso-2,6-diaminoheptanedioate-D-alanine [periplasm]

3. N-acetyl-D-mannosamine transport via diffusion (extracellular to periplasm) (ACMANAtex)
   N-Acetyl-D-mannosamine [extracellular space] <-> N-Acetyl-D-mannosamine [periplasm]

4. Adenine transport via diffusion (extracellular to periplasm) (ADEtex)
   Adenine [extracellular space] <-> Adenine [periplasm]

5. D-alanyl-D-alanine (DalaDala) transport via diffusion (extracellular to periplasm) (ALAALAtex)
   D-Alanyl-D-alanine [extracellular space] <-> D-Alanyl-D-alanine [periplasm]

6. GlcNAc-anhMurNAc transport via diffusion (extracellular to periplasm) (ANHGMtex)
   N-Acetyl-D-glucosamine(anhydrous)N-Acetylmuramic acid [extracellular space] <-> N-Acetyl-D-glucosamine(anhydrous)N-Acetylmuramic acid [periplasm]

7. L-aspartate transport via diffusion (extracellular to periplasm) (ASPtex)
   L-Aspartate [extracellular space] <-> L-Aspartate [periplasm]

8. Calcium (Ca+2) transport via diffusion (extracellular to periplasm) (CA2tex), EC 3.6.3.8
   Calcium [extracellular space] <-> Calcium [periplasm]

9. Cadmium (Cd+2) transport via diffusion (extracellular to periplasm) (CD2tex)
   Cadmium [extracellular space] <-> Cadmium [periplasm]

10. Choline transport via diffusion (extracellular to periplasm) (CHLtex)
   Choline [extracellular space] <-> Choline [periplasm]

11. Chloride (Cl-1) transport via diffusion (extracellular to periplasm) (CLtex)
   Chloride [extracellular space] <-> Chloride [periplasm]

12. L-carnitine transport via diffusion (extracellular to periplasm) (CRNtex)
   L-Carnitine [extracellular space] <-> L-Carnitine [periplasm]

13. Copper (Cu+2) transport via diffusion (extracellular to periplasm) (CU2tex)
   Cu2+ [extracellular space] <-> Cu2+ [periplasm]

14. D-Alanine transport via diffusion (extracellular to periplasm) (DALAtex)
   D-Alanine [extracellular space] <-> D-Alanine [periplasm]

15. D-arabinose transport via diffusion (extracellular to periplasm) (DARBtex)
   D Arabinose [extracellular space] <-> D Arabinose [periplasm]
   Genes: NZ_JVGP01000026_1_37

16. Glycero-3-phosphocholine transport via diffusion (extracellular to periplasm) (G3PCtex)
   Sn-Glycero-3-phosphocholine [extracellular space] <-> Sn-Glycero-3-phosphocholine [periplasm]

17. Glycero-3-phospho-1-inositol transport via diffusion (extracellular to periplasm) (G3PItex)
   Sn-Glycero-3-phospho-1-inositol [extracellular space] <-> Sn-Glycero-3-phospho-1-inositol [periplasm]

18. Glycerophosphserine transport via diffusion (extracellular to periplasm) (G3PStex)
   Glycerophosphoserine [extracellular space] <-> Glycerophosphoserine [periplasm]

19. Beta D-galactose transport via diffusion (extracellular to periplasm) (GALBDtex)
   Beta D-Galactose [extracellular space] <-> Beta D-Galactose [periplasm]

20. D-glucosamine transport via diffusion (extracellular to periplasm) (GAMtex)
   D-Glucosamine [extracellular space] <-> D-Glucosamine [periplasm]

21. L-glutamate transport via diffusion (extracellular to periplasm) (GLUtex)
   L-Glutamate [extracellular space] <-> L-Glutamate [periplasm]

22. H2O transport via diffusion (extracellular to periplasm) (H2Otex)
   H2O [extracellular space] <-> H2O [periplasm]
   Genes: none (spontaneous)

23. H2s transport via diffusion (extracellular to periplasm) (H2Stex)
   Hydrogen sulfide [extracellular space] <-> Hydrogen sulfide [periplasm]

24. L-histidine transport via diffusion (extracellular to periplasm) (HIStex)
   L-Histidine [extracellular space] <-> L-Histidine [periplasm]

25. L-lysine transport via diffusion (extracellular to periplasm) (LYStex)
   L-Lysine [extracellular space] <-> L-Lysine [periplasm]

26. D-mannose transport via diffusion (extracellular to periplasm) (MANtex)
   D-Mannose [extracellular space] <-> D-Mannose [periplasm]

27. Melibiose transport via diffusion (extracellular to periplasm) (MELIBtex)
   Melibiose [extracellular space] <-> Melibiose [periplasm]

28. Ammonia transport via diffusion (extracellular to periplasm) (NH4tex)
   Ammonium [extracellular space] <-> Ammonium [periplasm]
   Genes: none (spontaneous)

29. Nitrate transport via diffusion (extracellular to periplasm) (NO3tex)
   Nitrate [extracellular space] <-> Nitrate [periplasm]

30. Ornithine transport via diffusion (extracellular to periplasm) (ORNtex)
   Ornithine [extracellular space] <-> Ornithine [periplasm]

31. Putrescine transport via diffusion (extracellular to periplasm) (PTRCtex)
   Putrescine [extracellular space] <-> Putrescine [periplasm]

32. Raffinose transport transport via diffusion extracellular to periplasm (RAFFtex)
   Raffinose [extracellular space] <-> Raffinose [periplasm]
   Genes: NZ_JVGP01000026_1_37

33. Ribose transport via diffusion (extracellular to periplasm) (RIBtex)
   D-Ribose [extracellular space] <-> D-Ribose [periplasm]

34. Salicin transport transport via diffusion extracellular to periplasm (SALCNtex)
   Salicin [extracellular space] <-> Salicin [periplasm]
   Genes: NZ_JVGP01000026_1_37

35. L-serine transport via diffusion (extracellular to periplasm) (SERtex)
   L-Serine [extracellular space] <-> L-Serine [periplasm]

36. Sucrose transport transport via diffusion (extracellular to periplasm) (SUCRtex)
   Sucrose [extracellular space] <-> Sucrose [periplasm]

37. Sucrose transport via permease (SUCtpp)
   Sucrose [periplasm] -> Sucrose [cytosol]
   Genes: NZ_JVGP01000029_1_15

38. Tetrathionate transport via diffusion extracellular to periplasm (TETtex)
   Tetrathionate [extracellular space] <-> Tetrathionate [periplasm]

39. L-threonine transport via diffusion (extracellular to periplasm) (THRtex)
   L-Threonine [extracellular space] <-> L-Threonine [periplasm]

40. Trehalose transport via diffusion (extracellular to periplasm) (TREtex)
   Trehalose [extracellular space] <-> Trehalose [periplasm]

41. UMP transport via diffusion (extracellular to periplasm) (UMPtex)
   UMP [extracellular space] <-> UMP [periplasm]

Genes: NZ_JVGP01000026_1_37, NZ_JVGP01000029_1_15